AGORA2 Dorea longicatena DSM 13814: Lysine metabolism
Organism: Dorea longicatena DSM 13814
10 reactions and 15 genes.

reaction | equation | compartment | EC | gene rule | PMID
4HTHDS: 4-hydroxy-tetrahydrodipicolinate synthase | L-Aspartate 4-semialdehyde + Pyruvate <=> 4-hydroxy-tetrahydrodipicolinate + H2O + H+ | cytosol | - | 411462.6.188.peg or 411462.6.2282.peg | -
4HTHDR: 4-hydroxy-tetrahydrodipicolinate reductase | 4-hydroxy-tetrahydrodipicolinate + H+ + NADH <=> H2O + NAD+ + 2,3,4,5-Tetrahydrodipicolinate | cytosol | - | 411462.6.187.peg or 411462.6.346.peg | -
26DAPLLAT: L,L-diaminopimelate aminotransferase | LL-2,6-Diaminoheptanedioate + 2-Oxoglutarate <=> L-glutamate + H2O + H+ + 2,3,4,5-Tetrahydrodipicolinate | cytosol | 2.6.1.83 | 411462.6.peg.2230 | -
ACEDIPIT: Acetyl-L,L-diaminopimelate aminotransferase | 2-Oxoglutarate + N6-Acetyl-LL-2,6-diaminoheptanedioate <=> N Acetyl L 2 amino 6 oxopimelate + L-glutamate | cytosol | 2.6.1.- | 411462.6.588.peg | -
DAPDA: N-acetyl-L,L-diaminopimelate deacetylase | H2O + N6-Acetyl-LL-2,6-diaminoheptanedioate <=> LL-2,6-Diaminoheptanedioate + Acetate | cytosol | 3.5.1.47 | 411462.6.1909_17.peg or 411462.6.2229_17.peg | -
DAPE: diaminopimelate epimerase | LL-2,6-Diaminoheptanedioate <=> meso-2,6-Diaminoheptanedioate | cytosol | 5.1.1.7 | 411462.6.377.peg | -
DHDPS: dihydrodipicolinate synthase | L-Aspartate 4-semialdehyde + Pyruvate => 2,3-Dihydrodipicolinate + 2 H2O + H+ | cytosol | 4.3.3.7 | 411462.6.peg.188 or 411462.6.peg.2282 | -
DHDPRy: dihydrodipicolinate reductase (NADPH) | 2,3-Dihydrodipicolinate + H+ + NADPH => NADP+ + 2,3,4,5-Tetrahydrodipicolinate | cytosol | 1.3.1.26 | 411462.6.peg.187 or 411462.6.peg.346 | -
L2A6ODs: L-2-Amino-6-oxopimelate conversion to 2,3,4,5-Tetrahydrodipicolinate (spontaneous) | L-2-Amino-6-oxopimelate => H2O + H+ + 2,3,4,5-Tetrahydrodipicolinate | cytosol | - | 411462.6.2230_12.peg | -
LYSDC: lysine decarboxylase | H+ + L-lysine => 1,5-Diaminopentane + CO2 | cytosol | 4.1.1.18 | 411462.6.peg.2597 | -